One subsystem of BiGGr 562_19131, a genome-scale metabolic model of Escherichia coli (genome 562.19131): 8 reactions and 2 genes.
The model file names no subsystems; reactions are grouped by the subsystem or pathway that their identifiers have in BiGG, VMH, KEGG or MetaCyc, so a group may be only a fragment of its pathway.

1. NADPHX dehydratase
   ADP(3-) + (S)-NADPHX(4-) => adenosine 5'-monophosphate(2-) + hydron + NADPH(4-) + phosphate  (cytosol)
   Genes: OLBINIAE_04610

2. NADPH hydratase
   H2O + NADPH(4-) => (R)-NADPHX(4-)  (cytosol)
   Genes: OLBINIAE_02142

3. NADPHX epimerase
   (R)-NADPHX(4-) <=> (S)-NADPHX(4-)  (cytosol)
   Genes: OLBINIAE_04610

4. NADPH hydratase
   H2O + NADPH(4-) => (S)-NADPHX(4-)  (cytosol)
   Genes: OLBINIAE_02142

5. NADH hydratase
   H2O + NADH(2-) => (R)-NADHX(2-)  (cytosol)
   Genes: OLBINIAE_02142

6. NADHX epimerase
   (S)-NADHX(2-) <=> (R)-NADHX(2-)  (cytosol)
   Genes: OLBINIAE_04610

7. NADHX dehydratase
   ADP(3-) + (S)-NADHX(2-) => adenosine 5'-monophosphate(2-) + hydron + NADH(2-) + phosphate  (cytosol)
   Genes: OLBINIAE_04610

8. NADH hydratase
   H2O + NADH(2-) => (S)-NADHX(2-)  (cytosol)
   Genes: OLBINIAE_02142

Subsystem: Metabolite Repair